AGORA2 Sarcina nov ERR1022468: Galactose metabolism
Organism: Sarcina nov ERR1022468
5 reactions and 10 genes.

1. UTP-Glucose-1-Phosphate Uridylyltransferase, EC 2.7.7.9
   D-Glucose 1-phosphate + H+ + UTP <=> Diphosphate + UDPglucose  (cytosol)
   Genes: ERR1022468.contigs.RAST.CDS.1274 or ERR1022468.contigs.RAST.CDS.3011 or ERR1022468.contigs.RAST.CDS.492
   MetaNetX MNXR69105

2. UDPglucose 4-Epimerase, EC 5.1.3.2
   UDPglucose <=> UDP-D-galactose(2-)  (cytosol)
   Genes: ERR1022468.contigs.RAST.CDS.529
   KEGG R00291; MetaNetX MNXR105057

3. Galactose-1-Phosphate Uridylyltransferase, EC 2.7.7.10, 2.7.7.64
   D-galactopyranose 1-phosphate + H+ + UTP <=> Diphosphate + UDP-D-galactose(2-)  (cytosol)
   Genes: ERR1022468.contigs.RAST.CDS.3138
   Rhea 14212; KEGG R00502; MetaNetX MNXR100014

4. b-galactosidase, EC 3.2.1.23
   H2O + Lactose => D-Galactose + D-glucose  (cytosol)
   Genes: ERR1022468.contigs.RAST.CDS.902 or ERR1022468.contigs.RAST.CDS.1218 or ERR1022468.contigs.RAST.CDS.1670 or ERR1022468.contigs.RAST.CDS.482
   MetaNetX MNXR93705

5. Galactokinase, EC 2.7.1.6
   ATP + D-Galactose => ADP + D-galactopyranose 1-phosphate + H+  (cytosol)
   Genes: ERR1022468.contigs.RAST.CDS.3139
   MetaNetX MNXR32659